photosynthetic 3-hydroxybutanoate biosynthesis (engineered) in Citrobacter youngae
Subsystem of Citrobacter_youngae_Metacyc (JunGeng/Microbiota-D3), a genome-scale metabolic model of Citrobacter youngae. It holds 4 reactions and 7 genes.

- 2-phospho-D-glycerate <=> 3-phospho-D-glycerate in the system. 2,3-bisphosphoglycerate-independent phosphoglycerate mutase;2,3-bisphosphoglycerate-dependent phosphoglycerate mutase;cofactor-independent phosphoglycerate mutase (EC 5.4.2.12), encoded by gpmB or WP_061068778.1.
- 2-phospho-D-glycerate <=> phosphoenolpyruvate + H2O in the system. enolase;phosphoglycerate enolase;phosphopyruvate hydratase (EC 4.2.1.11), encoded by eno.
- ADP + phosphoenolpyruvate + H+ => ATP + pyruvate in the system. pyruvate kinase (EC 2.7.1.40), encoded by pykF or pyk.
- CoA + NAD+ + pyruvate => acetyl-CoA + CO2 + NADH in the system. pyruvate dehydrogenase, encoded by WP_124021863.1 or WP_124021864.1.